Skeletal Muscle ['T3(81427)'] (ACabbia/tissueModels-distance): Glycolysis / Gluconeogenesis
Organism: an organism or community that the file does not name
24 reactions and 50 genes.
The model file names no subsystems; reactions are grouped by the subsystem or pathway that their identifiers have in BiGG, VMH, KEGG or MetaCyc, so a group may be only a fragment of its pathway.

reaction | equation | compartment | EC | gene rule | PMID
ALDD2xm: aldehyde dehydrogenase (acetylaldehyde, NAD), mitochondrial | acetaldehyde + water + NAD(1-) -> acetate + 2 proton + NADH(2-) | mitochondrion | 1.2.1.3, 1.2.1.5 | HGNC:404 or HGNC:407 | -
CAT2p: catalase A, peroxisomal (ethanol) | ethanol + hydrogen peroxide -> acetaldehyde + 2 water | peroxisome | 1.11.1.6 | HGNC:1516 | -
ENO: enolase | 2-phosphonato-D-glycerate(3-) <-> water + phosphoenolpyruvate | cytoplasm | 4.2.1.11 | HGNC:3350 or HGNC:3354 or HGNC:3354 or HGNC:3353 | -
PYK: pyruvate kinase | ADP(3-) + proton + phosphoenolpyruvate -> ATP(4-) + pyruvate | cytoplasm | 2.7.1.40 | HGNC:9021 or HGNC:9020 or HGNC:9021 or HGNC:9020 or HGNC:9021 | -
HEX1: hexokinase (D-glucose:ATP) | ATP(4-) + D-glucopyranose -> ADP(3-) + D-glucopyranose 6-phosphate(2-) + proton | cytoplasm | 2.7.1.1, 2.7.1.2 | HGNC:23302 or HGNC:4195 or HGNC:4922 or HGNC:4923 or HGNC:4925 | -
PGK: phosphoglycerate kinase | 3-phosphonato-D-glycerate(3-) + ATP(4-) <-> 3-phosphonato-D-glyceroyl phosphate(4-) + ADP(3-) | cytoplasm | 2.7.2.3 | HGNC:8896 or HGNC:8898 | -
ACYP: acylphosphatase | 3-phosphonato-D-glyceroyl phosphate(4-) + water -> 3-phosphonato-D-glycerate(3-) + proton + hydrogenphosphate | cytoplasm | 3.6.1.7 | HGNC:179 or HGNC:180 or HGNC:21385 | -
PGM: phosphoglycerate mutase | 2-phosphonato-D-glycerate(3-) <-> 3-phosphonato-D-glycerate(3-) | cytoplasm | 5.4.2.1, 5.4.2.11, 5.4.2.12 | HGNC:1093 or HGNC:8888 or HGNC:8889 | -
DPGM: Diphosphoglyceromutase | 3-phosphonato-D-glyceroyl phosphate(4-) -> 2,3-bisphosphonato-D-glycerate(5-) + proton | cytoplasm | 5.4.2.4 | HGNC:1093 or HGNC:8888 or HGNC:8889 | -
DPGase: Diphosphoglycerate phosphatase | 2,3-bisphosphonato-D-glycerate(5-) + water -> 3-phosphonato-D-glycerate(3-) + hydrogenphosphate | cytoplasm | - | HGNC:1093 or HGNC:8888 or HGNC:8889 | -
GAPD: glyceraldehyde-3-phosphate dehydrogenase | glyceraldehyde 3-phosphate(2-) + NAD(1-) + hydrogenphosphate <-> 3-phosphonato-D-glyceroyl phosphate(4-) + proton + NADH(2-) | cytoplasm | 1.2.1.12, 1.2.1.59 | HGNC:24864 or HGNC:4141 | -
LDH_L: L-lactate dehydrogenase | (S)-lactate + NAD(1-) <-> proton + NADH(2-) + pyruvate | cytoplasm | 1.1.1.27 | HGNC:21481 or HGNC:28335 or HGNC:30866 or (HGNC:6535 and HGNC:6541) or HGNC:6535 or HGNC:6541 or HGNC:6544 | -
r0392: D-Glyceraldehyde:NAD+ oxidoreductase Glycerolipid metabolism EC:1.2.1.3 | D-glyceraldehyde + water + NAD(1-) <-> D-glycerate + 2 proton + NADH(2-) | cytoplasm | - | HGNC:403 or HGNC:404 or HGNC:407 or HGNC:412 or HGNC:877 | -
PGI: glucose-6-phosphate isomerase | D-glucopyranose 6-phosphate(2-) <-> D-fructose 6-phosphate(2-) | cytoplasm | 5.3.1.9 | HGNC:4458 | -
PFK: phosphofructokinase | ATP(4-) + D-fructose 6-phosphate(2-) -> ADP(3-) + keto-D-fructose 1,6-bisphosphate + proton | cytoplasm | 2.7.1.11 | HGNC:8878 or HGNC:8876 or (HGNC:8878 and HGNC:8876) or (HGNC:8878 and HGNC:8877) or HGNC:8877 or (HGNC:8878 and HGNC:8876) or HGNC:8876 or (HGNC:8876 and HGNC:8877) or (HGNC:8877 and HGNC:8876) | -
FBA: fructose-bisphosphate aldolase | keto-D-fructose 1,6-bisphosphate <-> glycerone phosphate(2-) + glyceraldehyde 3-phosphate(2-) | cytoplasm | 4.1.2.13 | HGNC:414 or HGNC:417 or HGNC:418 | -
TPI: triose-phosphate isomerase | glycerone phosphate(2-) <-> glyceraldehyde 3-phosphate(2-) | cytoplasm | 5.3.1.1 | HGNC:12009 | -
FBP: fructose-bisphosphatase | keto-D-fructose 1,6-bisphosphate + water -> D-fructose 6-phosphate(2-) + hydrogenphosphate | cytoplasm | 3.1.3.11 | HGNC:3606 or HGNC:3607 | -
PDHm: pyruvate dehydrogenase | coenzyme A(4-) + NAD(1-) + pyruvate -> acetyl-CoA(4-) + carbon dioxide + NADH(2-) | mitochondrion | 1.2.1, 1.2.1.51, 1.2.4.1 | (HGNC:21350 and HGNC:2896 and HGNC:2898 and HGNC:8806 and HGNC:8808) or (HGNC:21350 and HGNC:2896 and HGNC:2898 and HGNC:8807 and HGNC:8808) | -
r0173: (S)-Lactate:NAD+ oxidoreductase Glycolysis / Gluconeogenesis / Pyruvate metabolism EC:1.1.1.27 | (S)-lactate + NAD(1-) <-> proton + NADH(2-) + pyruvate | peroxisome | 1.1.1.27 | HGNC:6535 or HGNC:6541 | -
r0202: sn-Glycerol-3-phosphate:NAD+ 2-oxidoreductase Glycerophospholipid metabolism EC:1.1.1.8 | sn-glycerol 3-phosphate(2-) + NAD(1-) <-> glycerone phosphate(2-) + proton + NADH(2-) | peroxisome | 1.1.1.8, 1.1.1.94 | HGNC:4455 | -
r0354: Glycolysis / Glyconeogenesis EC:2.7.1.1 | D-glucopyranose + ITP(3-) -> D-glucopyranose 6-phosphate(2-) + proton + IDP(3-) | cytoplasm | 2.7.1.1 | HGNC:4195 or HGNC:4922 or HGNC:4923 or HGNC:4925 | -
r0355: Glycolysis / Glyconeogenesis EC:2.7.1.1 | dATP(4-) + D-glucopyranose -> dADP(3-) + D-glucopyranose 6-phosphate(2-) + proton | cytoplasm | 2.7.1.1, 2.7.1.2 | HGNC:4195 or HGNC:4922 or HGNC:4923 or HGNC:4925 | -
G3PD2m: glycerol-3-phosphate dehydrogenase (FAD), mitochondrial | FAD [mitochondrion] + sn-glycerol 3-phosphate(2-) [cytoplasm] -> glycerone phosphate(2-) [cytoplasm] + FADH2(2-) [mitochondrion] | several | 1.1.99.5 | HGNC:4456 | -